One subsystem of P. pastoris model iMT1026 v3 (27410/group-assignment-2021-group-8-malonic-acid-in-k-phaffii), a genome-scale metabolic model of Komagataella phaffii GS115: 6 reactions and 3 genes.

1. octanoyl-[acp]:protein N6-octanoyltransferase, EC 2.3.1.181
   Octanoyl-ACP + Apoprotein -> H+ + acyl carrier protein + Enzyme N6-(octanoyl)lysine  (mitochondria)
   Genes: PAS_chr1-1_0243 Closed in the default model.

2. protein N6-(octanoyl)lysine:sulfur sulfurtransferase, EC 2.8.1.8
   2 S-Adenosyl-L-methionine + Enzyme N6-(octanoyl)lysine + 2 Sulfur -> Lipoamide + 2 L-Methionine + 2 5'-Deoxyadenosine  (mitochondria)
   Genes: PAS_chr1-4_0425 Closed in the default model.

3. octanoyl-[acp]:sulfur sulfurtransferase, EC 2.8.1.8
   2 S-Adenosyl-L-methionine + Octanoyl-ACP + 2 Sulfur -> 2 L-Methionine + 2 5'-Deoxyadenosine + Lipoyl-[acp]  (mitochondria)
   Genes: PAS_chr1-4_0425 Closed in the default model.

4. lipoyl-[acp]:protein N6-lipoyltransferase, EC 2.3.1.181
   Apoprotein + Lipoyl-[acp] -> acyl carrier protein + Lipoamide  (mitochondria)
   Genes: PAS_chr1-1_0243 Closed in the default model.

5. ATP:lipoate adenylyltransferase, EC 2.7.7.63
   H+ + ATP + Lipoate -> Diphosphate + Lipoyl-AMP  (cytosol)
   Genes: PAS_chr4_0691 Closed in the default model.

6. lipoate protein ligase, EC 2.7.7.63
   Lipoyl-AMP + Apoprotein -> 2 H+ + AMP + Protein N6-(lipoyl)lysine  (cytosol)
   Genes: PAS_chr4_0691 Closed in the default model.

Subsystem: Lipoic acid metabolism